One subsystem of Generated by homology with MetaCyc database (JunGeng/Microbiota-D3), a genome-scale metabolic model of Acidaminococcus fermentans DSM 20731: 4 reactions and 5 genes.

- 2-oxoglutarate + L-alanine <-> L-glutamate + pyruvate in the system. alanine aminotransferase;alanine:2-oxoglutarate aminotransferase;alanine transaminase;glutamatemdashpyruvate aminotransferase;L-alanine:2-oxoglutarate aminotransferase (EC 2.6.1.2), encoded by ACFER_RS02545.
- 2-oxoglutarate + L-aspartate <-> L-glutamate + oxaloacetate in the system. aspartate aminotransferase;aspartate transaminase (EC 2.6.1.1), encoded by ACFER_RS00915 or ACFER_RS03750.
- ATP + oxaloacetate -> ADP + CO2 + phosphoenolpyruvate in the system. phosphoenolpyruvate carboxykinase (ATP) (EC 4.1.1.49), encoded by pckA.
- (S)-malate + NADP+ -> CO2 + NADPH + pyruvate in the system. malate dehydrogenase (oxaloacetate-decarboxylating) (NADP+) (EC 1.1.1.40), encoded by ACFER_RS03640.

Genes: ACFER_RS02545, ACFER_RS00915, ACFER_RS03750, pckA, ACFER_RS03640

Subsystem: C4 photosynthetic carbon assimilation cycle, PEPCK type